Skeletal Muscle ['T3(81416)'] (ACabbia/tissueModels-distance): Methionine and cysteine metabolism
Organism: an organism or community that the file does not name
6 reactions and 12 genes.
The model file names no subsystems; reactions are grouped by the subsystem or pathway that their identifiers have in BiGG, VMH, KEGG or MetaCyc, so a group may be only a fragment of its pathway.

reaction | equation | compartment | EC | gene rule | PMID
AHC: adenosylhomocysteinase | S-adenosyl-L-homocysteine + water <-> adenosine + L-homocysteine | cytoplasm | - | HGNC:343 or HGNC:344 | -
MCLOR: 3-Mercaptolactate:NAD+ oxidoreductase | 3-mercaptolactic acid + NAD(1-) <-> proton + 3-mercaptopyruvate + NADH(2-) | cytoplasm | - | HGNC:21481 or HGNC:28335 or HGNC:30866 or (HGNC:6535 and HGNC:6541) or HGNC:6535 or HGNC:6541 or HGNC:6544 | -
r0142: Sulfite:oxygen oxidoreductase Sulfur metabolism EC:1.8.3.1 | water + dioxygen + hydrogensulfite -> hydrogen peroxide + sulfate | mitochondrion | 1.8.3.1 | HGNC:11460 | -
r0210: L-Serine hydro-lyase (adding homocysteine) Glycine, serine and threonine metabolism EC:4.2.1.22 | hydrosulfide + proton + L-serine -> L-cysteine + water | cytoplasm | - | HGNC:1550 | -
r0027: NADPH:CoA-glutathione oxidoreductase EC:1.8.1.9 | 2 L-cysteine + NADP(3-) <-> L-cystine + proton + NADPH(4-) | cytoplasm | 1.8.1.10 | HGNC:12437 or HGNC:18155 | -
SFCYSc: Formation of sulfocysteine | L-cysteine + 3 proton + sulfate <-> water + S-sulfo-L-cysteine | cytoplasm | - | - | -